Methane metabolism in Stenotrophomonas maltophilia PML168
Subsystem of AGORA2 Stenotrophomonas maltophilia PML168, a genome-scale metabolic model of Stenotrophomonas maltophilia PML168, version 2.01. It holds 5 reactions and 6 genes.

1. 6-phospho-3-hexuloisomerase (6P3HXI), EC 5.3.1.27
   D-arabino-6-Phospho-hex-3-ulose ⇌ D-Fructose 6-phosphate  (cytosol)
   Genes: WP_019183279.1 or BN96_RS04560

2. alpha,beta-Dihydroxyethyl-TPP:formaldehyde glycolaldehydetransferase (FALDGAT)
   alpha,beta-Dihydroxyethyl-ThDP + formaldehyde ⇌ glycerone + proton + Thiamine diphosphate  (cytosol)
   Genes: WP_019182786.1

3. D-Xylulose-5-phosphate:formaldehyde glycolaldehydetransferase (X5PGAT)
   formaldehyde + D-xylulose 5-phosphate(2-) ⇌ glycerone + Glyceraldehyde 3-phosphate  (cytosol)
   Genes: WP_019182786.1

4. formaldehyde dehydrogenase (FALDH2), EC 1.1.1, 1.1.1.284
   hydroxymethylglutathione + Nicotinamide adenine dinucleotide ⇌ S-formylglutathionate(1-) + proton + Nicotinamide adenine dinucleotide - reduced  (cytosol)
   Genes: BN96_RS07010 or WP_019183659.1

5. S-(hydroxymethyl)glutathione:NADP+ oxidoreductase (SHMGTyOX), EC 1.1.1.284
   S-(hydroxymethyl)glutathione(1-) + Nicotinamide adenine dinucleotide phosphate ⇌ S-formylglutathionate(1-) + proton + Nicotinamide adenine dinucleotide phosphate - reduced  (cytosol)
   Genes: WP_019183026.1 or (BN96_RS07010 or WP_019183659.1)